Model Exported from COBRA Toolbox (emilpaulitz/PCM): MetaCyc:L-arginine biosynthesis I (via L-ornithine)
Organism: Arabidopsis thaliana
4 reactions and 6 genes.

- H2O, water + 2 Adenosine 5-triphosphate + Glutamine + Bicarbonate -> 2 Adenosine 5-diphosphate + Orthophosphate + Glutamate + 2 H+, proton + Carbamoyl phosphate in the chloroplast. CBP synthase (EC 6.3.5.5), encoded by lcl_NW_006239492.1_prot_XP_006365761.2_34658 and CARA [At3g27740]. Rhea 18633, 18634; KEGG R00575; MetaNetX MNXR96485.
- N-(L-Arginino)succinate <-> L-Arginine + 2 H+, proton + Fumarate in the chloroplast. 2-(Nomega-L-arginino)succinate arginine-lyase (fumarate-forming) (EC 4.3.2.1), encoded by LOC102578683. Rhea 24020, 24021; KEGG R01086; MetaNetX MNXR138059.
- L-Ornithine + Carbamoyl phosphate <-> Orthophosphate + L-Citrulline in the chloroplast. Carbamoyl-phosphate:L-ornithine carbamoyltransferase (EC 2.1.3.3), encoded by LOC102591304 or LOC102598576. Rhea 19513, 19514; KEGG R01398; MetaNetX MNXR102137.
- Adenosine 5-triphosphate + Aspartate + L-Citrulline -> Diphosphate, Pyrophosphate + Adenosine 5-monophosphate + N-(L-Arginino)succinate in the chloroplast. L-Citrulline:L-aspartate ligase (AMP-forming) (EC 6.3.4.5), encoded by LOC102596102. Rhea 10932, 10933; KEGG R01954; MetaNetX MNXR138060.